Cardiolipin Biosynthesis CL(i-15:0/i-17:0/18:0/i-22:0) (SMP0459110, PW477688)

Organism: Homo sapiens
Category: Metabolite Pathway / Metabolic

Description
Cardiolipin (CL) is an important component of the inner mitochondrial membrane where it constitutes about 20% of the total lipid composition. It is essential for the optimal function of numerous enzymes that are involved in mitochondrial energy metabolism (Wikipedia). Cardiolipin biosynthesis occurs mainly in the mitochondria, but there also exists an alternative synthesis route for CDP-diacylglycerol that takes place in the endoplasmic reticulum. This second route may supplement this pathway. All membrane-localized enzymes are coloured dark green in the image. First, dihydroxyacetone phosphate (or glycerone phosphate) from glycolysis is used by the cytosolic enzyme glycerol-3-phosphate dehydrogenase [NAD(+)] to synthesize sn-glycerol 3-phosphate. Second, the mitochondrial outer membrane enzyme glycerol-3-phosphate acyltransferase esterifies an acyl-group to the sn-1 position of sn-glycerol 3-phosphate to form 1-acyl-sn-glycerol 3-phosphate (lysophosphatidic acid or LPA). Third, the enzyme 1-acyl-sn-glycerol-3-phosphate acyltransferase converts LPA into phosphatidic acid (PA or 1,2-diacyl-sn-glycerol 3-phosphate) by esterifying an acyl-group to the sn-2 position of the glycerol backbone. PA is then transferred to the inner mitochondrial membrane to continue cardiolipin synthesis. Fourth, magnesium-dependent phosphatidate cytidylyltransferase catalyzes the conversion of PA into CDP-diacylglycerol. Fifth, CDP-diacylglycerol--glycerol-3-phosphate 3-phosphatidyltransferase synthesizes phosphatidylglycerophosphate (PGP). Sixth, phosphatidylglycerophosphatase and protein-tyrosine phosphatase dephosphorylates PGP to form phosphatidylglycerol (PG). Last, cardiolipin synthase catalyzes the synthesis of cardiolipin by transferring a phosphatidyl group from a second CDP-diacylglycerol to PG. It requires a divalent metal cation cofactor.

Proteins
Glycerol-3-phosphate dehydrogenase [NAD(+)], cytoplasmic (GPD1, P21695); 1-Acyl-sn-glycerol-3-phosphate acyltransferase epsilon (AGPAT5, Q9NUQ2); Phosphatidate cytidylyltransferase 2 (CDS2, O95674); CDP-diacylglycerol--glycerol-3-phosphate 3-phosphatidyltransferase, mitochondrial (PGS1, Q32NB8); Phosphatidylglycerophosphatase and protein-tyrosine phosphatase 1 (PTPMT1, Q8WUK0); Cardiolipin synthase (CRLS1, Q9UJA2); Glycerol-3-phosphate acyltransferase

Genes in the diagram
GPAM

Metabolites
CDP-DG(i-15:0/i-17:0); Coenzyme A; Cytidine monophosphate; Cytidine triphosphate; Dihydroxyacetone phosphate; Glycerol 3-phosphate; Hydrogen Ion; Isoheptadecanoyl-CoA; Isopentadecanoyl-CoA; LysoPA(i-15:0/0:0); NAD; NADH; PA(i-15:0/i-17:0); PG(16:0/16:0); Phosphate; Pyrophosphate; Water

Reactions among these elements
1. Dihydroxyacetone phosphate + NADH => Glycerol 3-phosphate + NAD; enzyme: Glycerol-3-phosphate dehydrogenase [NAD(+)], cytoplasmic (GPD1)
2. Isopentadecanoyl-CoA + Glycerol 3-phosphate => Coenzyme A + LysoPA(i-15:0/0:0); enzyme: Glycerol-3-phosphate acyltransferase

References
PMID 16678169, PMID 21173190, PMID 22409430, PMID 16460752, PMID 24549054, PMID 7772607, PMID 14702039, PMID 17974005